AGORA2 Enterococcus faecalis 62: Exchange/demand reaction
Organism: Enterococcus faecalis 62
188 reactions and 123 genes.

- ATP + H2O → ADP + H+ + phosphate in the cytosol. Demand for ATP, Cytosolic, no gene assigned. MetaNetX MNXR892.
- → DNA replication in the cytosol. DNA replication, encoded by EF62_RS09725 and EF62_RS02100 and EF62_RS10205 and EF62_RS01015 and unknown gene and EF62_RS09810 and unknown genes and EF62_RS02080 and EF62_RS07510 and EF62_RS09805 and EF62_RS13695 and (EF62_RS08780 or EF62_RS06385) and EF62_RS09865 and (EF62_RS15640 or EF62_RS15985 or EF62_RS02110 or EF62_RS12445 or EF62_RS15920) and EF62_RS10365 and EF62_RS02075 and EF62_RS05640 and EF62_RS10210 and EF62_RS15085 and EF62_RS02095 and (EF62_RS05635 or EF62_RS04255) and EF62_RS14990.
- → Protein biosynthesis in the cytosol. Protein biosynthesis, encoded by EF62_RS02985 and EF62_RS03100 and EF62_RS00725 and EF62_RS10585 and EF62_RS13540 and (EF62_RS03080 or EF62_RS01420 or EF62_RS05000) and EF62_RS03090 and (EF62_RS02555 or EF62_RS01855) and EF62_RS11590 and EF62_RS03025 and EF62_RS03130 and EF62_RS03110 and EF62_RS03140 and EF62_RS14775 and EF62_RS01500 and EF62_RS06550 and EF62_RS02285 and EF62_RS03020 and (EF62_RS10805 or EF62_RS05135) and EF62_RS03030 and EF62_RS02070 and EF62_RS00970 and EF62_RS03150 and EF62_RS03055 and EF62_RS00200 and EF62_RS03035 and EF62_RS02125 and EF62_RS13490 and EF62_RS03040 and EF62_RS03010 and EF62_RS13450 and EF62_RS11950 and EF62_RS06850 and EF62_RS03075 and EF62_RS13680 and EF62_RS06010 and unknown gene and EF62_RS14770 and EF62_RS07295 and EF62_RS03015 and EF62_RS03105 and EF62_RS13485 and EF62_RS01505 and EF62_RS03095 and EF62_RS02115 and EF62_RS01005 and EF62_RS03050 and EF62_RS05655 and EF62_RS03065 and (EF62_RS01425 or EF62_RS05015 or EF62_RS15180 or EF62_RS14835) and EF62_RS03070 and EF62_RS14765 and EF62_RS05650 and EF62_RS06625 and EF62_RS07965 and EF62_RS13130 and EF62_RS03295 and EF62_RS02980 and EF62_RS02105 and EF62_RS03085 and EF62_RS07960 and EF62_RS03135 and EF62_RS03320 and EF62_RS08250 and EF62_RS03045 and (EF62_RS07530 or EF62_RS04725 or EF62_RS05005) and EF62_RS13815 and (EF62_RS14595 or EF62_RS12950) and EF62_RS06860 and EF62_RS03060 and EF62_RS11945 and EF62_RS15190 and EF62_RS00750 and EF62_RS09345 and EF62_RS06545 and EF62_RS02300 and EF62_RS05660.
- → RNA transcription in the cytosol. RNA transcription, encoded by EF62_RS02065 and EF62_RS11595 and EF62_RS08340 and unknown genes and EF62_RS08730 and EF62_RS00890 and EF62_RS08335 and EF62_RS01540 and EF62_RS09730 and EF62_RS03145 and EF62_RS09905 and EF62_RS01535.
Boundary reactions, cytosol, leaves the system: 2-(Hydroxymethyl)phenol; 4-Hydroxy-benzyl alcohol; 5-deoxyribose; 5-Methylthio-D-ribose; glycolaldehyde; Hydroquinone; Sodium; teichuronic acid (GlcA + GalNac, 45 repeating unit).
Boundary reactions, cytosol, both ways: 4,5-dihydroxy-2,3-pentanedione; Produced biomass; Peptidoglycan polymer (n-1 subunits).
Boundary reactions, extracellular space, both ways: 1,5-Diaminopentane; 2-Oxobutanoate; L-dopa; 4-Aminobenzoate; 4-Amino-5-hydroxymethyl-2-methylpyrimidine; 5-Fluorouracil; 5-Methyltetrahydrofolate; 7-Aminoclonazepam; chenodeoxycholate; Acetate; Acetaldehyde; N-acetyl-D-glucosamine; (R)-Acetoin; Adenine; Adenosine; Adenosylcobalamin; L-alanine; L-alanyl-L-aspartate; L-alanyl-L-glutamine; L-alanyl-L-glutamate; L-alanylglycine; L-alanyl-L-histidine; L-alanyl-L-leucine; L-alanyl-L-threonine; Allantoin; 7-Amino Nitrozepam; L-arabinose; Arbutin; L-arginine; Arsenobetaine; L-asparagine; L-aspartate; Biotin; calcium(2+); Cob(I)alamin; Cob(II)alamin; Cadmium; cellobiose; L-cysteinylglycine; Chloramphenicol; Choline; Cholate; Choline sulfate; Citrate; Chloride; Carbon dioxide; Co2+; L-Carnitine; cytosine; crotonobetaine; Cu2+; L-cysteine; Clonazepam; Gemcitabine; 2,2-Difluorodeoxyuridine; glycochenodeoxycholate; Dopamine; 2-deoxy-D-ribose; Ethanolamine; Ethanol; 5-Fluorocytosine; Fe2+; Fe3+; Ferrichrome; Folate; Formate; D-Fructose; D-Galactose; galactitol; D-Glucosamine; gamma-butyrobetaine; glycocholate; D-glucose; D-gluconate; L-glutamine; L-glutamate; Glycine; Glycyl-L-asparagine; Glycyl-L-aspartate; glycine betaine; Glycerol; Gly-Cys; Glycyl-L-glutamine; Glycyl-L-glutamate; Glycylleucine; Glycyl-L-methionine; Glycylphenylalanine; Glycylproline; Glycyl-L-tyrosine; Guanine; proton; Water; Hydrogen sulfide; Hg2+; L-histidine; Hypoxanthine; L-isoleucine; potassium; Kestose (2 fru, 1 glc inulin-type fructo-oligosaccharide); Kestopentaose (4 fru, 1 glc inulin-type fructo-oligosaccharide); Kestotetraose (3 fru, 1 glc inulin-type fructo-oligosaccharide); D-lactate; L-lactate; Lactulose; Lactose; L-leucine; L-lysine; L-malate; Maltose; Maltohexaose; maltotriose; D-Mannose; D-Methionine; L-methionine; L-methionyl-L-alanine; L-methionine-R-sulfoxide; L-Methionine Sulfoxide; magnesium; Mn2+; D-Mannitol; Menaquinone 7; Menaquinone 8; Sodium; Nicotinate; Nitrosochloramphenicol; Ammonium; NMN; Nitrite; Nitrate; Nitrazepam, Benzalin, Neozepam; O2; Ornithine; Lead; L-phenylalanine; Protoheme; hydrogenphosphate; (R)-Pantothenate; Diphosphate; L-proline; Putrescine; Pyridoxamine; Pyridoxal; Pyridoxine; Pyruvate; Ubiquinone-8; R406; R788 (Fostamatinib); D-ribose; Riboflavin; Salicin.
Boundary reactions, extracellular space, both ways: D-glucitol; L-serine; sulfate; Spermidine; Succinate; Sucrose; Taurine; taurocholate; taurochenodeoxycholate; 5,6,7,8-Tetrahydrofolate; Thiamin; L-threonine; trimethylamine; Trimethylamine N-oxide; Trehalose; L-tryptophan; Tyramine; L-tyrosine; uracil; Urea; L-valine; Xanthine; Zinc.